Reactions with no subsystem in Komagataella phaffii GS115 (part 52 of 122)
Subsystem of modelPP_BGL (edkerk/pcSecYeastSpecies), a genome-scale metabolic model of Komagataella phaffii GS115. It holds 18080 reactions and 849 genes.

- 707 H2O + 707 ATP + PAS_chr3_0818_subunit → 707 H+ + 707 Phosphate + 22 L-Glutamine + 43 L-Glutamate + 707 ADP + 9 L-Methionine + 41 L-Serine + 29 L-Alanine + 29 L-Aspartate + 33 Glycine + 21 L-Asparagine + 28 L-Arginine + 2 L-Tryptophan + 21 L-Phenylalanine + 55 L-Lysine + 11 L-Tyrosine + 31 L-Threonine + 4 L-Cysteine + 49 L-Leucine + 12 L-Histidine + 40 L-Valine + 22 L-Proline + 43 L-Isoleucine in the cytoplasm. r_PAS_chr3_0818_subunit_degradation, no gene assigned.
- 1292 H2O + 1292 ATP + PAS_chr3_0846_subunit → 1292 H+ + 1292 Phosphate + 52 L-Glutamine + 76 L-Glutamate + 1292 ADP + 22 L-Methionine + 71 L-Serine + 48 L-Alanine + 59 L-Aspartate + 75 Glycine + 52 L-Asparagine + 57 L-Arginine + 12 L-Tryptophan + 34 L-Phenylalanine + 71 L-Lysine + 58 L-Tyrosine + 39 L-Threonine + 5 L-Cysteine + 80 L-Leucine + 28 L-Histidine + 46 L-Valine + 54 L-Proline + 56 L-Isoleucine in the cytoplasm. r_PAS_chr3_0846_subunit_degradation, no gene assigned.
- 505 H2O + 505 ATP + PAS_chr3_0903_subunit → 505 H+ + 505 Phosphate + 20 L-Glutamine + 51 L-Glutamate + 505 ADP + 9 L-Methionine + 25 L-Serine + 21 L-Alanine + 24 L-Aspartate + 17 Glycine + 12 L-Asparagine + 25 L-Arginine + 4 L-Tryptophan + 5 L-Phenylalanine + 53 L-Lysine + 5 L-Tyrosine + 16 L-Threonine + 34 L-Leucine + 5 L-Histidine + 25 L-Valine + 22 L-Proline + 17 L-Isoleucine in the cytoplasm. r_PAS_chr3_0903_subunit_degradation, no gene assigned.
- 414 H2O + 414 ATP + PAS_chr3_0991_subunit → 414 H+ + 414 Phosphate + 13 L-Glutamine + 20 L-Glutamate + 414 ADP + 7 L-Methionine + 24 L-Serine + 7 L-Alanine + 23 L-Aspartate + 14 Glycine + 18 L-Asparagine + 16 L-Arginine + L-Tryptophan + 15 L-Phenylalanine + 41 L-Lysine + 9 L-Tyrosine + 12 L-Threonine + 33 L-Leucine + 7 L-Histidine + 27 L-Valine + 19 L-Proline + 14 L-Isoleucine in the cytoplasm. r_PAS_chr3_0991_subunit_degradation, no gene assigned.
- 760 H2O + 760 ATP + PAS_chr3_1036_subunit → 760 H+ + 760 Phosphate + 19 L-Glutamine + 41 L-Glutamate + 760 ADP + 6 L-Methionine + 66 L-Serine + 28 L-Alanine + 68 L-Aspartate + 30 Glycine + 37 L-Asparagine + 43 L-Arginine + 4 L-Tryptophan + 23 L-Phenylalanine + 57 L-Lysine + 14 L-Tyrosine + 27 L-Threonine + 3 L-Cysteine + 46 L-Leucine + 10 L-Histidine + 32 L-Valine + 13 L-Proline + 19 L-Isoleucine in the cytoplasm. r_PAS_chr3_1036_subunit_degradation, no gene assigned.
- 163 H2O + 163 ATP + PAS_chr3_1041_subunit → 163 H+ + 163 Phosphate + 7 L-Glutamine + 6 L-Glutamate + 163 ADP + 3 L-Methionine + 9 L-Serine + 13 L-Alanine + 6 L-Aspartate + 4 Glycine + 7 L-Asparagine + 5 L-Arginine + 3 L-Phenylalanine + 8 L-Lysine + 2 L-Tyrosine + 8 L-Threonine + 2 L-Cysteine + 15 L-Leucine + L-Histidine + 9 L-Valine + 8 L-Proline + 11 L-Isoleucine in the cytoplasm. r_PAS_chr3_1041_subunit_degradation, no gene assigned.
- 330 H2O + 330 ATP + PAS_chr3_1103_subunit → 330 H+ + 330 Phosphate + 10 L-Glutamine + 32 L-Glutamate + 330 ADP + 3 L-Methionine + 16 L-Serine + 17 L-Alanine + 15 L-Aspartate + 11 Glycine + 15 L-Asparagine + 27 L-Arginine + L-Tryptophan + 7 L-Phenylalanine + 34 L-Lysine + 7 L-Tyrosine + 12 L-Threonine + 15 L-Leucine + 4 L-Histidine + 12 L-Valine + 5 L-Proline + 12 L-Isoleucine in the cytoplasm. r_PAS_chr3_1103_subunit_degradation, no gene assigned.
- 937 H2O + 937 ATP + PAS_chr3_1118_subunit → 937 H+ + 937 Phosphate + 31 L-Glutamine + 47 L-Glutamate + 937 ADP + 13 L-Methionine + 56 L-Serine + 33 L-Alanine + 44 L-Aspartate + 36 Glycine + 34 L-Asparagine + 45 L-Arginine + 3 L-Tryptophan + 22 L-Phenylalanine + 58 L-Lysine + 20 L-Tyrosine + 50 L-Threonine + 9 L-Cysteine + 86 L-Leucine + 16 L-Histidine + 49 L-Valine + 35 L-Proline + 35 L-Isoleucine in the cytoplasm. r_PAS_chr3_1118_subunit_degradation, no gene assigned.
- 331 H2O + 331 ATP + PAS_chr3_1129_subunit → 331 H+ + 331 Phosphate + 12 L-Glutamine + 26 L-Glutamate + 331 ADP + 7 L-Methionine + 28 L-Serine + 19 L-Alanine + 16 L-Aspartate + 20 Glycine + 3 L-Asparagine + 11 L-Arginine + 8 L-Phenylalanine + 14 L-Lysine + 9 L-Tyrosine + 13 L-Threonine + 3 L-Cysteine + 27 L-Leucine + 5 L-Histidine + 15 L-Valine + 6 L-Proline + 14 L-Isoleucine in the cytoplasm. r_PAS_chr3_1129_subunit_degradation, no gene assigned.
- 904 H2O + 904 ATP + PAS_chr4_0030_subunit → 904 H+ + 904 Phosphate + 19 L-Glutamine + 46 L-Glutamate + 904 ADP + 13 L-Methionine + 58 L-Serine + 36 L-Alanine + 42 L-Aspartate + 53 Glycine + 24 L-Asparagine + 38 L-Arginine + 4 L-Tryptophan + 29 L-Phenylalanine + 56 L-Lysine + 13 L-Tyrosine + 60 L-Threonine + 7 L-Cysteine + 71 L-Leucine + 19 L-Histidine + 43 L-Valine + 29 L-Proline + 37 L-Isoleucine in the cytoplasm. r_PAS_chr4_0030_subunit_degradation, no gene assigned.
- 825 H2O + 825 ATP + PAS_chr4_0105_subunit → 825 H+ + 825 Phosphate + 23 L-Glutamine + 43 L-Glutamate + 825 ADP + 22 L-Methionine + 41 L-Serine + 42 L-Alanine + 49 L-Aspartate + 28 Glycine + 28 L-Asparagine + 53 L-Arginine + 3 L-Tryptophan + 19 L-Phenylalanine + 55 L-Lysine + 20 L-Tyrosine + 31 L-Threonine + 7 L-Cysteine + 54 L-Leucine + 15 L-Histidine + 41 L-Valine + 24 L-Proline + 38 L-Isoleucine in the cytoplasm. r_PAS_chr4_0105_subunit_degradation, no gene assigned.
- 470 H2O + 470 ATP + PAS_chr4_0185_subunit → 470 H+ + 470 Phosphate + 8 L-Glutamine + 50 L-Glutamate + 470 ADP + 6 L-Methionine + 64 L-Serine + 29 L-Alanine + 18 L-Aspartate + 39 Glycine + 13 L-Asparagine + 22 L-Arginine + 2 L-Tryptophan + 14 L-Phenylalanine + 31 L-Lysine + 6 L-Tyrosine + 12 L-Threonine + 12 L-Leucine + 3 L-Histidine + 14 L-Valine + 13 L-Proline + 7 L-Isoleucine in the cytoplasm. r_PAS_chr4_0185_subunit_degradation, no gene assigned.
- 995 H2O + 995 ATP + PAS_chr4_0231_subunit → 995 H+ + 995 Phosphate + 43 L-Glutamine + 74 L-Glutamate + 995 ADP + 15 L-Methionine + 51 L-Serine + 53 L-Alanine + 55 L-Aspartate + 36 Glycine + 28 L-Asparagine + 38 L-Arginine + 4 L-Tryptophan + 29 L-Phenylalanine + 83 L-Lysine + 14 L-Tyrosine + 36 L-Threonine + 6 L-Cysteine + 82 L-Leucine + 15 L-Histidine + 31 L-Valine + 28 L-Proline + 46 L-Isoleucine in the cytoplasm. r_PAS_chr4_0231_subunit_degradation, no gene assigned.
- 432 H2O + 432 ATP + PAS_chr4_0258_subunit → 432 H+ + 432 Phosphate + 10 L-Glutamine + 21 L-Glutamate + 432 ADP + 7 L-Methionine + 30 L-Serine + 16 L-Alanine + 15 L-Aspartate + 12 Glycine + 17 L-Asparagine + 9 L-Arginine + 2 L-Tryptophan + 12 L-Phenylalanine + 39 L-Lysine + 7 L-Tyrosine + 22 L-Threonine + 2 L-Cysteine + 38 L-Leucine + 14 L-Histidine + 21 L-Valine + 15 L-Proline + 25 L-Isoleucine in the cytoplasm. r_PAS_chr4_0258_subunit_degradation, no gene assigned.
- 677 H2O + 677 ATP + PAS_chr4_0278_subunit → 677 H+ + 677 Phosphate + 14 L-Glutamine + 53 L-Glutamate + 677 ADP + 8 L-Methionine + 41 L-Serine + 58 L-Alanine + 40 L-Aspartate + 20 Glycine + 14 L-Asparagine + 21 L-Arginine + 2 L-Tryptophan + 9 L-Phenylalanine + 73 L-Lysine + 14 L-Tyrosine + 27 L-Threonine + 56 L-Leucine + 7 L-Histidine + 34 L-Valine + 10 L-Proline + 21 L-Isoleucine in the cytoplasm. r_PAS_chr4_0278_subunit_degradation, no gene assigned.
- 159 H2O + 159 ATP + PAS_chr4_0299_subunit → 159 H+ + 159 Phosphate + 5 L-Glutamine + 15 L-Glutamate + 159 ADP + 3 L-Methionine + 7 L-Serine + 7 L-Alanine + 14 L-Aspartate + Glycine + 8 L-Asparagine + 5 L-Arginine + 3 L-Tryptophan + 5 L-Phenylalanine + 14 L-Lysine + 2 L-Tyrosine + 11 L-Threonine + 12 L-Leucine + L-Histidine + 4 L-Valine + 3 L-Proline + 4 L-Isoleucine in the cytoplasm. r_PAS_chr4_0299_subunit_degradation, no gene assigned.
- 674 H2O + 674 ATP + PAS_chr4_0423_subunit → 674 H+ + 674 Phosphate + 21 L-Glutamine + 45 L-Glutamate + 674 ADP + 6 L-Methionine + 25 L-Serine + 34 L-Alanine + 34 L-Aspartate + 28 Glycine + 22 L-Asparagine + 37 L-Arginine + 7 L-Tryptophan + 16 L-Phenylalanine + 53 L-Lysine + 12 L-Tyrosine + 31 L-Threonine + 6 L-Cysteine + 45 L-Leucine + 13 L-Histidine + 34 L-Valine + 21 L-Proline + 30 L-Isoleucine in the cytoplasm. r_PAS_chr4_0423_subunit_degradation, no gene assigned.
- 1076 H2O + 1076 ATP + PAS_chr4_0464_subunit → 1076 H+ + 1076 Phosphate + 41 L-Glutamine + 86 L-Glutamate + 1076 ADP + 22 L-Methionine + 47 L-Serine + 52 L-Alanine + 67 L-Aspartate + 36 Glycine + 39 L-Asparagine + 44 L-Arginine + 10 L-Tryptophan + 26 L-Phenylalanine + 106 L-Lysine + 12 L-Tyrosine + 37 L-Threonine + 8 L-Cysteine + 71 L-Leucine + 12 L-Histidine + 52 L-Valine + 24 L-Proline + 37 L-Isoleucine in the cytoplasm. r_PAS_chr4_0464_subunit_degradation, no gene assigned.
- 1066 H2O + 1066 ATP + PAS_chr4_0512_subunit → 1066 H+ + 1066 Phosphate + 43 L-Glutamine + 86 L-Glutamate + 1066 ADP + 16 L-Methionine + 60 L-Serine + 31 L-Alanine + 56 L-Aspartate + 38 Glycine + 37 L-Asparagine + 49 L-Arginine + 2 L-Tryptophan + 28 L-Phenylalanine + 84 L-Lysine + 25 L-Tyrosine + 52 L-Threonine + 2 L-Cysteine + 79 L-Leucine + 17 L-Histidine + 49 L-Valine + 27 L-Proline + 40 L-Isoleucine in the cytoplasm. r_PAS_chr4_0512_subunit_degradation, no gene assigned.
- 232 H2O + 232 ATP + PAS_chr4_0547_subunit → 232 H+ + 232 Phosphate + 8 L-Glutamine + 23 L-Glutamate + 232 ADP + 3 L-Methionine + 25 L-Serine + 7 L-Alanine + 15 L-Aspartate + 8 Glycine + 13 L-Asparagine + 9 L-Arginine + 4 L-Phenylalanine + 18 L-Lysine + 4 L-Tyrosine + 7 L-Threonine + 21 L-Leucine + 2 L-Histidine + 6 L-Valine + 2 L-Proline + 5 L-Isoleucine in the cytoplasm. r_PAS_chr4_0547_subunit_degradation, no gene assigned.
- 388 H2O + 388 ATP + PAS_chr4_0661_subunit → 388 H+ + 388 Phosphate + 13 L-Glutamine + 34 L-Glutamate + 388 ADP + 6 L-Methionine + 16 L-Serine + 17 L-Alanine + 32 L-Aspartate + 13 Glycine + 14 L-Asparagine + 22 L-Arginine + 5 L-Tryptophan + 3 L-Phenylalanine + 30 L-Lysine + 10 L-Tyrosine + 10 L-Threonine + 5 L-Cysteine + 23 L-Leucine + 4 L-Histidine + 24 L-Valine + 4 L-Proline + 15 L-Isoleucine in the cytoplasm. r_PAS_chr4_0661_subunit_degradation, no gene assigned.
- 1123 H2O + 1123 ATP + PAS_chr4_0667_subunit → 1123 H+ + 1123 Phosphate + 33 L-Glutamine + 117 L-Glutamate + 1123 ADP + 20 L-Methionine + 69 L-Serine + 56 L-Alanine + 84 L-Aspartate + 36 Glycine + 38 L-Asparagine + 56 L-Arginine + 7 L-Tryptophan + 18 L-Phenylalanine + 98 L-Lysine + 14 L-Tyrosine + 44 L-Threonine + 61 L-Leucine + 13 L-Histidine + 44 L-Valine + 25 L-Proline + 32 L-Isoleucine in the cytoplasm. r_PAS_chr4_0667_subunit_degradation, no gene assigned.
- 607 H2O + 607 ATP + PAS_chr4_0701_subunit → 607 H+ + 607 Phosphate + 22 L-Glutamine + 46 L-Glutamate + 607 ADP + 8 L-Methionine + 25 L-Serine + 33 L-Alanine + 35 L-Aspartate + 20 Glycine + 15 L-Asparagine + 25 L-Arginine + 5 L-Tryptophan + 29 L-Phenylalanine + 38 L-Lysine + 16 L-Tyrosine + 27 L-Threonine + 2 L-Cysteine + 39 L-Leucine + 11 L-Histidine + 28 L-Valine + 22 L-Proline + 22 L-Isoleucine in the cytoplasm. r_PAS_chr4_0701_subunit_degradation, no gene assigned.
- 757 H2O + 757 ATP + PAS_chr4_0716_subunit → 757 H+ + 757 Phosphate + 26 L-Glutamine + 62 L-Glutamate + 757 ADP + 8 L-Methionine + 38 L-Serine + 35 L-Alanine + 41 L-Aspartate + 28 Glycine + 26 L-Asparagine + 27 L-Arginine + 4 L-Tryptophan + 24 L-Phenylalanine + 67 L-Lysine + 21 L-Tyrosine + 28 L-Threonine + 3 L-Cysteine + 56 L-Leucine + 4 L-Histidine + 35 L-Valine + 24 L-Proline + 27 L-Isoleucine in the cytoplasm. r_PAS_chr4_0716_subunit_degradation, no gene assigned.
- 1053 H2O + 1053 ATP + PAS_chr4_0717_subunit → 1053 H+ + 1053 Phosphate + 38 L-Glutamine + 74 L-Glutamate + 1053 ADP + 14 L-Methionine + 66 L-Serine + 62 L-Alanine + 65 L-Aspartate + 43 Glycine + 29 L-Asparagine + 42 L-Arginine + 3 L-Tryptophan + 40 L-Phenylalanine + 78 L-Lysine + 18 L-Tyrosine + 53 L-Threonine + 65 L-Leucine + 14 L-Histidine + 44 L-Valine + 31 L-Proline + 32 L-Isoleucine in the cytoplasm. r_PAS_chr4_0717_subunit_degradation, no gene assigned.
- 985 H2O + 985 ATP + PAS_chr4_0728_subunit → 985 H+ + 985 Phosphate + 38 L-Glutamine + 66 L-Glutamate + 985 ADP + 13 L-Methionine + 49 L-Serine + 48 L-Alanine + 51 L-Aspartate + 49 Glycine + 21 L-Asparagine + 46 L-Arginine + 5 L-Tryptophan + 23 L-Phenylalanine + 74 L-Lysine + 13 L-Tyrosine + 39 L-Threonine + 2 L-Cysteine + 79 L-Leucine + 18 L-Histidine + 53 L-Valine + 34 L-Proline + 38 L-Isoleucine in the cytoplasm. r_PAS_chr4_0728_subunit_degradation, no gene assigned.
- 838 H2O + 838 ATP + PAS_chr4_0742_subunit → 838 H+ + 838 Phosphate + 23 L-Glutamine + 61 L-Glutamate + 838 ADP + 14 L-Methionine + 49 L-Serine + 40 L-Alanine + 36 L-Aspartate + 23 Glycine + 31 L-Asparagine + 36 L-Arginine + 6 L-Tryptophan + 30 L-Phenylalanine + 60 L-Lysine + 16 L-Tyrosine + 21 L-Threonine + 6 L-Cysteine + 80 L-Leucine + 14 L-Histidine + 39 L-Valine + 16 L-Proline + 45 L-Isoleucine in the cytoplasm. r_PAS_chr4_0742_subunit_degradation, no gene assigned.
- 248 H2O + 248 ATP + PAS_chr4_0750_subunit → 248 H+ + 248 Phosphate + 14 L-Glutamine + 25 L-Glutamate + 248 ADP + 3 L-Methionine + 10 L-Serine + 6 L-Alanine + 16 L-Aspartate + 6 Glycine + 10 L-Asparagine + 12 L-Arginine + L-Tryptophan + 6 L-Phenylalanine + 29 L-Lysine + 7 L-Threonine + L-Cysteine + 18 L-Leucine + 2 L-Histidine + 11 L-Valine + 9 L-Proline + 6 L-Isoleucine in the cytoplasm. r_PAS_chr4_0750_subunit_degradation, no gene assigned.
- 2327 H2O + 2327 ATP + PAS_chr4_0761_subunit → 2327 H+ + 2327 Phosphate + 85 L-Glutamine + 95 L-Glutamate + 2327 ADP + 16 L-Methionine + 202 L-Serine + 72 L-Alanine + 104 L-Aspartate + 51 Glycine + 110 L-Asparagine + 59 L-Arginine + 11 L-Tryptophan + 96 L-Phenylalanine + 116 L-Lysine + 60 L-Tyrosine + 99 L-Threonine + 16 L-Cysteine + 263 L-Leucine + 29 L-Histidine + 124 L-Valine + 46 L-Proline + 137 L-Isoleucine in the cytoplasm. r_PAS_chr4_0761_subunit_degradation, no gene assigned.
- 380 H2O + 380 ATP + PAS_chr4_0803_subunit → 380 H+ + 380 Phosphate + 11 L-Glutamine + 28 L-Glutamate + 380 ADP + 8 L-Methionine + 13 L-Serine + 9 L-Alanine + 14 L-Aspartate + 13 Glycine + 18 L-Asparagine + 28 L-Arginine + L-Tryptophan + 21 L-Phenylalanine + 29 L-Lysine + 7 L-Tyrosine + 18 L-Threonine + L-Cysteine + 21 L-Leucine + 8 L-Histidine + 17 L-Valine + 15 L-Proline + 14 L-Isoleucine in the cytoplasm. r_PAS_chr4_0803_subunit_degradation, no gene assigned.
- 1545 H2O + 1545 ATP + PAS_chr4_0831_subunit → 1545 H+ + 1545 Phosphate + 50 L-Glutamine + 68 L-Glutamate + 1545 ADP + 16 L-Methionine + 115 L-Serine + 55 L-Alanine + 66 L-Aspartate + 50 Glycine + 58 L-Asparagine + 44 L-Arginine + 12 L-Tryptophan + 71 L-Phenylalanine + 90 L-Lysine + 38 L-Tyrosine + 77 L-Threonine + 9 L-Cysteine + 127 L-Leucine + 31 L-Histidine + 73 L-Valine + 58 L-Proline + 82 L-Isoleucine in the cytoplasm. r_PAS_chr4_0831_subunit_degradation, no gene assigned.
- 208 H2O + 208 ATP + PAS_chr4_0872_subunit → 208 H+ + 208 Phosphate + 10 L-Glutamine + 15 L-Glutamate + 208 ADP + 5 L-Methionine + 12 L-Serine + 6 L-Alanine + 11 L-Aspartate + 5 Glycine + 6 L-Asparagine + 21 L-Arginine + L-Tryptophan + 2 L-Phenylalanine + 22 L-Lysine + 2 L-Tyrosine + 6 L-Threonine + 12 L-Leucine + 6 L-Histidine + 5 L-Valine + 4 L-Proline + 10 L-Isoleucine in the cytoplasm. r_PAS_chr4_0872_subunit_degradation, no gene assigned.
- 366 H2O + 366 ATP + PAS_chr4_0901_subunit → 366 H+ + 366 Phosphate + 6 L-Glutamine + 28 L-Glutamate + 366 ADP + 8 L-Methionine + 26 L-Serine + 15 L-Alanine + 22 L-Aspartate + 14 Glycine + 11 L-Asparagine + 22 L-Arginine + 14 L-Phenylalanine + 31 L-Lysine + 4 L-Tyrosine + 16 L-Threonine + L-Cysteine + 24 L-Leucine + 4 L-Histidine + 13 L-Valine + 8 L-Proline + 16 L-Isoleucine in the cytoplasm. r_PAS_chr4_0901_subunit_degradation, no gene assigned.
- 964 H2O + 964 ATP + PAS_chr4_0930_subunit → 964 H+ + 964 Phosphate + 34 L-Glutamine + 68 L-Glutamate + 964 ADP + 8 L-Methionine + 60 L-Serine + 31 L-Alanine + 60 L-Aspartate + 23 Glycine + 38 L-Asparagine + 32 L-Arginine + 5 L-Tryptophan + 36 L-Phenylalanine + 72 L-Lysine + 19 L-Tyrosine + 39 L-Threonine + 4 L-Cysteine + 73 L-Leucine + 15 L-Histidine + 47 L-Valine + 33 L-Proline + 46 L-Isoleucine in the cytoplasm. r_PAS_chr4_0930_subunit_degradation, no gene assigned.
- 305 H2O + 305 ATP + PAS_chr4_0952_subunit → 305 H+ + 305 Phosphate + 9 L-Glutamine + 23 L-Glutamate + 305 ADP + 4 L-Methionine + 20 L-Serine + 18 L-Alanine + 6 L-Aspartate + 11 Glycine + 18 L-Asparagine + 14 L-Arginine + 2 L-Tryptophan + 10 L-Phenylalanine + 31 L-Lysine + 5 L-Tyrosine + 12 L-Threonine + 19 L-Leucine + 6 L-Histidine + 9 L-Valine + 10 L-Proline + 9 L-Isoleucine in the cytoplasm. r_PAS_chr4_0952_subunit_degradation, no gene assigned.
- 781 H2O + 781 ATP + PAS_chr4_0966_subunit → 781 H+ + 781 Phosphate + 23 L-Glutamine + 54 L-Glutamate + 781 ADP + 9 L-Methionine + 42 L-Serine + 39 L-Alanine + 28 L-Aspartate + 25 Glycine + 39 L-Asparagine + 34 L-Arginine + L-Tryptophan + 25 L-Phenylalanine + 56 L-Lysine + 17 L-Tyrosine + 30 L-Threonine + 7 L-Cysteine + 68 L-Leucine + 12 L-Histidine + 39 L-Valine + 22 L-Proline + 32 L-Isoleucine in the cytoplasm. r_PAS_chr4_0966_subunit_degradation, no gene assigned.
- dummyER → dummyER_Kar2ATPcplx in the endoplasmic reticulum. dummyER_DSB_PDI_BIP_NEFS_complex Formation of folding complex with Kar2ATP and disulfide bond formation, no gene assigned.
- dummyER_misfolding → dummyER_subunit in the cytoplasm. dummyER_degradation_misfolding_c, no gene assigned.
- 0.128486 GDP-D-mannose + dummyER_DSB_GPI_G6_OG_M1_M8 → 0.128486 GDP + dummyER_DSB_GPI_G6_OG_M1_M8_GNG_G1 in the Golgi. dummyER DSB GPI G6 OG M1 M8 GLNG Golgi N linked glycosylation I sec Och1p complex, no gene assigned.
- 0.231275 GDP-D-mannose + dummyER_DSB_GPI_G6_OG_M1_M8_GNG_G1 → 0.231275 GDP + dummyER_DSB_GPI_G6_OG_M1_M8_GNG_G2 in the Golgi. dummyER DSB GPI G6 OG M1 M8 GLNG Golgi N linked glycosylation II sec MPOLI complex, no gene assigned.
- 0.770918 GDP-D-mannose + dummyER_DSB_GPI_G6_OG_M1_M8_GNG_G2 → 0.770918 GDP + dummyER_DSB_GPI_G6_OG_M1_M8_GNG_G3 in the Golgi. dummyER DSB GPI G6 OG M1 M8 GLNG Golgi N linked glycosylation III sec MPoLII complex, no gene assigned.
- 0.0256973 GDP-D-mannose + dummyER_DSB_GPI_G6_OG_M1_M8_GNG_G3 → 0.0256973 GDP + dummyER_DSB_GPI_G6_OG_M1_M8_GNG_G4 in the Golgi. dummyER DSB GPI G6 OG M1 M8 GLNG Golgi N linked glycosylation II sec Mnn2pA complex, no gene assigned.
- 0.108975 GDP-D-mannose + dummyER_DSB_GPI_G6_OG_M1_M8_GNG_G4 → 0.108975 GDP + dummyER_DSB_GPI_G6_OG_M1_M8_GNG_G4_GOG_G1 in the Golgi. dummyER DSB GPI G6 OG M1 M8 GNG G4 GLOG Golgi O linked manosylation I sec KTR complex, no gene assigned.
- dummyER_DSB_GPI_G6_OG_M1_M8_GNG_G4_GOG_G1 → dummyER_DSB_GPI_G6_OG_M1_M8_GNG_G4_GOG_G1_mature in the Golgi. dummyER_DSB_GPI_G6_OG_M1_M8_GNG_G4_GOG_G1 Mature, no gene assigned.
- 0.0256973 GDP-D-mannose + dummyER_DSB_GPI_G6_OG_M1_M8_GNG_G3 → 0.0256973 GDP + dummyER_DSB_GPI_G6_OG_M1_M8_GNG_G4 in the Golgi. dummyER DSB GPI G6 OG M1 M8 GLNG Golgi N linked glycosylation II sec Mnn2pB complex, no gene assigned.
- 0.0256973 GDP-D-mannose + dummyER_DSB_GPI_G6_OG_M1_M8_GNG_G3 → 0.0256973 GDP + dummyER_DSB_GPI_G6_OG_M1_M8_GNG_G4 in the Golgi. dummyER DSB GPI G6 OG M1 M8 GLNG Golgi N linked glycosylation II sec Mnn2pC complex, no gene assigned.
- 12 ATP + 12 H2O + PAS_chr1_BGL → 12 ADP + 12 Phosphate + 12 H+ + PAS_chr1_BGL_misf in the endoplasmic reticulum. PAS chr1 BGL ERAD misfold sec Kar2p complex, no gene assigned.
- PAS_chr1_BGL_misf → PAS_chr1_BGL_misf_G1 in the endoplasmic reticulum. PAS_chr1_BGL_ERAD2B, no gene assigned.
- PAS_chr1_BGL_misf_G1 → PAS_chr1_BGL_misf_G2 in the endoplasmic reticulum. PAS_chr1_BGL_ER no real function3, no gene assigned.
- PAS_chr1_BGL_misf_G2 → PAS_chr1_BGL_misf_G3 in the endoplasmic reticulum. PAS_chr1_BGL_ER no real function4, no gene assigned.
- PAS_chr1_BGL_misf_G3 → PAS_chr1_BGL_misf_G4 in the endoplasmic reticulum. PAS chr1 BGL GPImisfoldII, no gene assigned.
- PAS_chr1_BGL_misf_G4 → PAS_chr1_BGL_misf_G5 in the endoplasmic reticulum. PAS_chr1_BGL_Survaliancecplx formation of misfoled protein_Yos9p_Hrd3p_Hrd1p_Usa1p_Der1p, no gene assigned.
- PAS_chr1_BGL_misf → PAS_chr1_BGL_misf2 in the endoplasmic reticulum. PAS_chr1_BGL_cycle_accumulation, no gene assigned.
- 120 ATP + 120 H2O + PAS_chr1_BGL_misf2 → 120 ADP + 120 Phosphate + 120 H+ + PAS_chr1_BGL_misfolding_acc in the endoplasmic reticulum. PAS chr1 BGL cycle accumulation sec acc kar2p complex, no gene assigned.
- PAS_chr1_BGL_misf_G6 → PAS_chr1_BGL_misfolding in the cytoplasm. PAS chr1 BGL ERAD sec Dsk2p Rad23p Uba1p complex, no gene assigned.
- PAS_chr1_BGL_misfolding → PAS_chr1_BGL_subunit in the cytoplasm. PAS_chr1_BGL_degradation_misfolding_c, no gene assigned.
- 547 H2O + 547 ATP + PAS_chr1_BGL_subunit → 547 H+ + 547 Phosphate + 9 L-Glutamine + 37 L-Glutamate + 547 ADP + 10 L-Methionine + 19 L-Serine + 33 L-Alanine + 19 L-Aspartate + 24 Glycine + 19 L-Asparagine + 18 L-Arginine + 15 L-Tryptophan + 30 L-Phenylalanine + 37 L-Lysine + 29 L-Tyrosine + 13 L-Threonine + L-Cysteine + 36 L-Leucine + 9 L-Histidine + 19 L-Valine + 18 L-Proline + 27 L-Isoleucine in the cytoplasm. r_PAS_chr1_BGL_subunit_degradation, no gene assigned.
- H2O + GTP + PAS_chr1_BGL → Phosphate + H+ + GDP + PAS_chr1_BGL_COP_coated in the endoplasmic reticulum. PAS_chr1_BGL_s_COPII_normal_ERGL1A_sec_Sec12p_Sar1p_Sec23p_Sec24p_Erv29p_Bet1p_Bos1p_complex Pre budding complex forming for soluble proteins, no gene assigned.
- H2O + GTP + PAS_chr1_BGL → Phosphate + H+ + GDP + PAS_chr1_BGL_COP_coated in the endoplasmic reticulum. PAS_chr1_BGL_s_COPII_normal_ERGL1A_sec_Sec12p_Sar1p_Shl23p_Lst1p_Erv29p_Bet1p_Bos1p_complex Pre budding complex forming for soluble proteins, no gene assigned.
- PAS_chr1_BGL → PAS_chr1_BGL_mature in the Golgi. PAS_chr1_BGL Mature, no gene assigned.
- 53 H2O + 53 ATP + PAS_chr1_BGL_sp → 53 H+ + 53 Phosphate + L-Glutamine + 2 L-Glutamate + 53 ADP + L-Methionine + 3 L-Serine + 8 L-Alanine + L-Aspartate + 2 Glycine + 2 L-Arginine + L-Phenylalanine + 2 L-Lysine + 2 L-Threonine + 7 L-Leucine + 4 L-Valine + 2 L-Proline + 3 L-Isoleucine in the cytoplasm. r_PAS_chr1_BGL_SP_degradation, no gene assigned.
- H2O + 3'-Phosphoadenylyl sulfate → 2 H+ + Adenosine 3',5'-bisphosphate + Sulfate in the cytoplasm. 3'-phosphoadenylyl-sulfate sulfohydrolase;, no gene assigned.
- H+ + ADP + Sulfate → Phosphate + Adenosine 5'-phosphosulfate in the cytoplasm. sulfate adenylyltransferase (ADP), encoded by PAS_chr1-1_0323.
- Phosphate + Adenosine 5'-phosphosulfate → H+ + ADP + Sulfate in the cytoplasm. sulfate adenylyltransferase (ADP), encoded by PAS_chr1-1_0323.
- H+ + ATP + Sulfate → Diphosphate + Adenosine 5'-phosphosulfate in the cytoplasm. sulfate adenylyltransferase, encoded by PAS_chr1-4_0253.
- ATP + Adenosine 5'-phosphosulfate → H+ + ADP + 3'-Phosphoadenylyl sulfate in the cytoplasm. adenylyl-sulfate kinase, encoded by PAS_chr3_0667.
- H2O + 3'-Phosphoadenylyl sulfate → Phosphate + Adenosine 5'-phosphosulfate in the cytoplasm. 3',5'-bisphosphate nucleotidase (paps), encoded by PAS_chr2-1_0547.
- H2O + Phosphatidylglycerophosphate, yeast-specific → Phosphate + Phosphatidylglycerol, yeast-specific in the mitochondrion. phosphatidylglycerol phosphate phosphatase A, yeast-specific, mitochondrial, no gene assigned.
- CDP-diacylglycerol + Phosphatidylglycerol, yeast-specific → H+ + CMP + Cardiolipin, yeast-specific in the mitochondrion. cardiolipin synthase, yeast-specific, mitochondrial, encoded by PAS_chr3_0570.
- H2O + Cardiolipin, yeast-specific → H+ + Monolysocardiolipin + Average fatty acid in the mitochondrion. cardiolipin acylhydrolase, encoded by PAS_chr2-1_0786.
- Average acyl-CoA + Monolysocardiolipin → CoA + Cardiolipin, yeast-specific in the mitochondrion. monolysocardiolipin acyltransferase, encoded by PAS_chr3_0845.
- H2O + Cardiolipin, yeast-specific → H+ + Monolysocardiolipin + Average fatty acid in the mitochondrion. cardiolipin acylhydrolase, encoded by PAS_chr2-1_0242.
- Palmitoyl-CoA + 6-(alpha-D-glucosaminyl)-1-phosphatidyl-1D-myo-inositol → CoA + 6-(alpha-D-glucosaminyl)-O-acyl-1-phosphatidyl-1D-myo-inositol in the endoplasmic reticulum. acylation of GPI inositol at 2 position, GPI-anchor assembly, step 3, no gene assigned.
- ATP + dIDP → ADP + dITP in the cytoplasm. nucleoside-diphosphate kinase (ATP:dIDP), encoded by PAS_chr2-2_0059.
- ADP + dITP → ATP + dIDP in the cytoplasm. nucleoside-diphosphate kinase (ATP:dIDP), encoded by PAS_chr2-2_0059.
- H2O + ITP → H+ + Phosphate + IDP in the cytoplasm. nucleoside-triphosphatase (ITP), encoded by PAS_chr1-1_0063.
- H2O + IDP → H+ + Phosphate + IMP in the cytoplasm. nucleoside-diphosphatase (IDP), encoded by PAS_chr1-1_0063.
- ADP + IDP → AMP + ITP in the cytoplasm. adentylate kinase (ITP), encoded by PAS_chr3_0257.
- AMP + ITP → ADP + IDP in the cytoplasm. adentylate kinase (ITP), encoded by PAS_chr3_0257.
- ATP + IDP → ADP + ITP in the cytoplasm. nucleoside-diphosphate kinase (ATP:IDP), encoded by PAS_chr2-2_0059.
- ADP + ITP → ATP + IDP in the cytoplasm. nucleoside-diphosphate kinase (ATP:IDP), encoded by PAS_chr2-2_0059.
- CoA + ATP + octadecanoate → Diphosphate + AMP + Stearoyl-CoA in the peroxisome. fatty-acid--CoA ligase (octadecanoate), encoded by PAS_chr4_0352.
- H2O + Stearoyl-CoA → CoA + H+ + octadecanoate in the peroxisome. peroxisomal acyl-CoA thioesterase, encoded by PAS_chr2-1_0545.
- CoA + ATP + octadecanoate → Diphosphate + AMP + Stearoyl-CoA in the peroxisome. fatty-acid--CoA ligase (octadecanoate), encoded by PAS_chr2-1_0545.
- Oxygen + Stearoyl-CoA → H2O2 + trans-Octadec-2-enoyl-CoA in the peroxisome. acyl-CoA oxidase (octadecanoyl-CoA), peroxisomal, encoded by PAS_chr1-4_0538.
- H2O + trans-Octadec-2-enoyl-CoA → (S)-3-Hydroxyoctadecanoyl-CoA in the peroxisome. 3-hydroxyacyl-CoA dehydratase (3-hydroxyoctadecanoyl-CoA), peroxisomal, encoded by PAS_chr2-1_0776.
- (S)-3-Hydroxyoctadecanoyl-CoA → H2O + trans-Octadec-2-enoyl-CoA in the peroxisome. 3-hydroxyacyl-CoA dehydratase (3-hydroxyoctadecanoyl-CoA), peroxisomal, encoded by PAS_chr2-1_0776.
- H2O + trans-Octadec-2-enoyl-CoA → (S)-3-Hydroxyoctadecanoyl-CoA in the peroxisome. 3-hydroxyacyl-CoA dehydratase (3-hydroxyoctadecanoyl-CoA), peroxisomal, encoded by PAS_chr4_0338.
- (S)-3-Hydroxyoctadecanoyl-CoA → H2O + trans-Octadec-2-enoyl-CoA in the peroxisome. 3-hydroxyacyl-CoA dehydratase (3-hydroxyoctadecanoyl-CoA), peroxisomal, encoded by PAS_chr4_0338.
- NAD+ + (S)-3-Hydroxyoctadecanoyl-CoA → H+ + NADH + 3-Oxooctadecanoyl-CoA in the peroxisome. 3-hydroxyacyl-CoA dehydrogenase (3-oxooctadecanoyl-CoA), peroxisomal, encoded by PAS_chr4_0368.
- CoA + 3-Oxooctadecanoyl-CoA → Acetyl-CoA + Palmitoyl-CoA in the peroxisome. acetyl-CoA acyltransferase (hexadecanoyl-CoA), peroxisomal, encoded by PAS_chr2-2_0267.
- H2O + Palmitoyl-CoA → CoA + H+ + Hexadecanoate in the peroxisome. peroxisomal acyl-CoA thioesterase, encoded by PAS_chr2-1_0545.
- CoA + ATP + Hexadecanoate → Diphosphate + AMP + Palmitoyl-CoA in the peroxisome. fatty-acid--CoA ligase (hexadecanoate), peroxisomal, encoded by PAS_chr4_0352.
- Oxygen + Palmitoyl-CoA → H2O2 + trans-Hexadec-2-enoyl-CoA in the peroxisome. acyl-CoA oxidase (hexadecanoyl-CoA), peroxisomal, encoded by PAS_chr1-4_0538.
- H2O + trans-Hexadec-2-enoyl-CoA → (S)-3-Hydroxyhexadecanoyl-CoA in the peroxisome. 3-hydroxyacyl-CoA dehydratase (3-hydroxyhexadecanoyl-CoA), peroxisomal, encoded by PAS_chr2-1_0776.
- (S)-3-Hydroxyhexadecanoyl-CoA → H2O + trans-Hexadec-2-enoyl-CoA in the peroxisome. 3-hydroxyacyl-CoA dehydratase (3-hydroxyhexadecanoyl-CoA), peroxisomal, encoded by PAS_chr2-1_0776.
- H2O + trans-Hexadec-2-enoyl-CoA → (S)-3-Hydroxyhexadecanoyl-CoA in the peroxisome. 3-hydroxyacyl-CoA dehydratase (3-hydroxyhexadecanoyl-CoA), peroxisomal, encoded by PAS_chr4_0338.
- (S)-3-Hydroxyhexadecanoyl-CoA → H2O + trans-Hexadec-2-enoyl-CoA in the peroxisome. 3-hydroxyacyl-CoA dehydratase (3-hydroxyhexadecanoyl-CoA), peroxisomal, encoded by PAS_chr4_0338.
- NAD+ + (S)-3-Hydroxyhexadecanoyl-CoA → H+ + NADH + 3-Oxohexadecanoyl-CoA in the peroxisome. 3-hydroxyacyl-CoA dehydrogenase (3-oxohexadecanoyl-CoA), peroxisomal, encoded by PAS_chr4_0368.
- CoA + 3-Oxohexadecanoyl-CoA → Acetyl-CoA + Tetradecanoyl-CoA in the peroxisome. acetyl-CoA acyltransferase (tetradecanoyl-CoA), peroxisomal, encoded by PAS_chr2-2_0267.
- H2O + Tetradecanoyl-CoA → CoA + H+ + tetradecanoate in the peroxisome. peroxisomal acyl-CoA thioesterase, encoded by PAS_chr2-1_0545.
- CoA + ATP + tetradecanoate → Diphosphate + AMP + Tetradecanoyl-CoA in the peroxisome. fatty-acid--CoA ligase (tetradecanoate), peroxisomal, encoded by PAS_chr4_0352.
- Oxygen + Tetradecanoyl-CoA → H2O2 + trans-Tetradec-2-enoyl-CoA in the peroxisome. acyl-CpA oxidase (tetradecanoyl-CoA), peroxisomal, encoded by PAS_chr1-4_0538.
- H2O + trans-Tetradec-2-enoyl-CoA → (S)-3-Hydroxytetradecanoyl-CoA in the peroxisome. 3-hydroxyacyl-CoA dehydratase (3-hydroxytetradecanoyl-CoA), peroxisomal, encoded by PAS_chr2-1_0776.
- (S)-3-Hydroxytetradecanoyl-CoA → H2O + trans-Tetradec-2-enoyl-CoA in the peroxisome. 3-hydroxyacyl-CoA dehydratase (3-hydroxytetradecanoyl-CoA), peroxisomal, encoded by PAS_chr2-1_0776.
- H2O + trans-Tetradec-2-enoyl-CoA → (S)-3-Hydroxytetradecanoyl-CoA in the peroxisome. 3-hydroxyacyl-CoA dehydratase (3-hydroxytetradecanoyl-CoA), peroxisomal, encoded by PAS_chr4_0338.
- (S)-3-Hydroxytetradecanoyl-CoA → H2O + trans-Tetradec-2-enoyl-CoA in the peroxisome. 3-hydroxyacyl-CoA dehydratase (3-hydroxytetradecanoyl-CoA), peroxisomal, encoded by PAS_chr4_0338.
- NAD+ + (S)-3-Hydroxytetradecanoyl-CoA → H+ + NADH + 3-Oxotetradecanoyl-CoA in the peroxisome. 3-Hydroxyacyl-CoA dehydrogenase (3-oxotetradecanoyl-CoA), peroxisomal, encoded by PAS_chr4_0368.
- CoA + 3-Oxotetradecanoyl-CoA → Acetyl-CoA + Dodecanoyl-CoA in the peroxisome. acetyl-CoA C-acetyltransferase (dodecanoyl), peroxisomal, encoded by PAS_chr2-2_0267.
- H2O + Dodecanoyl-CoA → CoA + H+ + Dodecanoate in the peroxisome. peroxisomal acyl-CoA thioesterase, encoded by PAS_chr2-1_0545.
- CoA + ATP + Dodecanoate → Diphosphate + AMP + Dodecanoyl-CoA in the peroxisome. fatty-acid--CoA ligase (dodecanoate), peroxisomal, encoded by PAS_chr4_0352.
- Oxygen + Dodecanoyl-CoA → H2O2 + trans-Dodec-2-enoyl-CoA in the peroxisome. acyl-CoA oxidase (dodecanoyl-CoA), peroxisomal, encoded by PAS_chr1-4_0538.
- H2O + trans-Dodec-2-enoyl-CoA → (S)-3-Hydroxydodecanoyl-CoA in the peroxisome. 3-hydroxyacyl-CoA dehydratase (3-hydroxydodecanoyl-CoA), peroxisomal, encoded by PAS_chr2-1_0776.
- (S)-3-Hydroxydodecanoyl-CoA → H2O + trans-Dodec-2-enoyl-CoA in the peroxisome. 3-hydroxyacyl-CoA dehydratase (3-hydroxydodecanoyl-CoA), peroxisomal, encoded by PAS_chr2-1_0776.
- H2O + trans-Dodec-2-enoyl-CoA → (S)-3-Hydroxydodecanoyl-CoA in the peroxisome. 3-hydroxyacyl-CoA dehydratase (3-hydroxydodecanoyl-CoA), peroxisomal, encoded by PAS_chr4_0338.
- (S)-3-Hydroxydodecanoyl-CoA → H2O + trans-Dodec-2-enoyl-CoA in the peroxisome. 3-hydroxyacyl-CoA dehydratase (3-hydroxydodecanoyl-CoA), peroxisomal, encoded by PAS_chr4_0338.
- NAD+ + (S)-3-Hydroxydodecanoyl-CoA → H+ + NADH + 3-Oxododecanoyl-CoA in the peroxisome. 3-hydroxyacyl-CoA dehydrogenase (3-oxodecanoyl-CoA), peroxisomal, encoded by PAS_chr4_0368.
- CoA + 3-Oxododecanoyl-CoA → Acetyl-CoA + Decanoyl-CoA in the peroxisome. acetyl-CoA C-acyltransferase (decanoyl-CoA), peroxisomal, encoded by PAS_chr2-2_0267.
- H2O + Decanoyl-CoA → CoA + H+ + Decanoate in the peroxisome. peroxisomal acyl-CoA thioesterase, encoded by PAS_chr2-1_0545.
- CoA + ATP + Decanoate → Diphosphate + AMP + Decanoyl-CoA in the peroxisome. fatty-acid--CoA ligase (decanoate), peroxisomal, encoded by PAS_chr4_0352.
- Oxygen + Decanoyl-CoA → H2O2 + trans-Dec-2-enoyl-CoA in the peroxisome. acyl-CoA oxidase (decanoyl-CoA), peroxisomal, encoded by PAS_chr1-4_0538.
- H2O + trans-Dec-2-enoyl-CoA → (S)-3-Hydroxydecanoyl-CoA in the peroxisome. 3-hydroxyacyl-CoA dehydratase (3-hydroxydecanoyl-CoA), peroxisomal, encoded by PAS_chr2-1_0776.
- (S)-3-Hydroxydecanoyl-CoA → H2O + trans-Dec-2-enoyl-CoA in the peroxisome. 3-hydroxyacyl-CoA dehydratase (3-hydroxydecanoyl-CoA), peroxisomal, encoded by PAS_chr2-1_0776.
- H2O + trans-Dec-2-enoyl-CoA → (S)-3-Hydroxydecanoyl-CoA in the peroxisome. 3-hydroxyacyl-CoA dehydratase (3-hydroxydecanoyl-CoA), peroxisomal, encoded by PAS_chr4_0338.
- (S)-3-Hydroxydecanoyl-CoA → H2O + trans-Dec-2-enoyl-CoA in the peroxisome. 3-hydroxyacyl-CoA dehydratase (3-hydroxydecanoyl-CoA), peroxisomal, encoded by PAS_chr4_0338.
- NAD+ + (S)-3-Hydroxydecanoyl-CoA → H+ + NADH + 3-Oxodecanoyl-CoA in the peroxisome. 3-hydroxyacyl-CoA dehydrogenase (3-oxodecanoyl-CoA), peroxisomal, encoded by PAS_chr4_0368.
- CoA + 3-Oxodecanoyl-CoA → Acetyl-CoA + Octanoyl-CoA in the peroxisome. acetyl-CoA C-acetyltransferase (octanoyl-CoA), peroxisomal, encoded by PAS_chr2-2_0267.
- H2O + Octanoyl-CoA → CoA + H+ + octanoate in the peroxisome. peroxisomal acyl-CoA thioesterase, encoded by PAS_chr2-1_0545.
- CoA + ATP + octanoate → Diphosphate + AMP + Octanoyl-CoA in the peroxisome. fatty-acid--CoA ligase (octanoate), peroxisomal, encoded by PAS_chr4_0352.
- Oxygen + Octanoyl-CoA → H2O2 + trans-Oct-2-enoyl-CoA in the peroxisome. Octanoyl-CoA:oxygen 2-oxidoreductase, encoded by PAS_chr1-4_0538.
- H2O + trans-Oct-2-enoyl-CoA → (S)-Hydroxyoctanoyl-CoA in the peroxisome. 3-hydroxyacyl-CoA dehydratase (3-hydroxyoctanoyl-CoA), encoded by PAS_chr2-1_0776.
- NAD+ + (S)-Hydroxyoctanoyl-CoA → H+ + NADH + 3-Oxooctanoyl-CoA in the peroxisome. 3-hydroxyacyl-CoA dehydrogenase (3-oxooctanoyl-CoA), encoded by PAS_chr4_0368.
- CoA + 3-Oxooctanoyl-CoA → Acetyl-CoA + Hexanoyl-CoA in the peroxisome. acetyl-CoA C-acyltransferase (hexanoyl-CoA) (r), encoded by PAS_chr2-1_0776.
- Oxygen + Hexanoyl-CoA → H2O2 + trans-Hex-2-enoyl-CoA in the peroxisome. Hexanoyl-CoA:(acceptor) 2,3-oxidoreductase, encoded by PAS_chr1-4_0538.
- H2O + trans-Hex-2-enoyl-CoA → (S)-Hydroxyhexanoyl-CoA in the peroxisome. 3-hydroxyacyl-CoA dehydratase (3-hydroxyhexanoyl-CoA), encoded by PAS_chr2-1_0776.
- NAD+ + (S)-Hydroxyhexanoyl-CoA → H+ + NADH + 3-Oxohexanoyl-CoA in the peroxisome. 3-hydroxyacyl-CoA dehydrogenase (3-oxohexanoyl-CoA), encoded by PAS_chr4_0368.
- CoA + 3-Oxohexanoyl-CoA → Acetyl-CoA + Butanoyl-CoA in the peroxisome. acetyl-CoA C-acyltransferase (butanoyl-CoA) (r), encoded by PAS_chr2-2_0267.
- Oxygen + Butanoyl-CoA → H2O2 + Crotonoyl-CoA in the peroxisome. Butanoyl-CoA:oxygen 2-oxidoreductase, encoded by PAS_chr1-4_0538.
- H2O + Crotonoyl-CoA → (S)-3-Hydroxybutanoyl-CoA in the peroxisome. 3-hydroxyacyl-CoA dehydratase (3-hydroxybutanoyl-CoA) (perioxisome), encoded by PAS_chr2-1_0776.
- NAD+ + (S)-3-Hydroxybutanoyl-CoA → Acetoacetyl-CoA + H+ + NADH in the peroxisome. 3-hydroxyacyl-CoA dehydrogenase (acetoacetyl-CoA) (peroxisome), encoded by PAS_chr4_0368.
- NAD+ + (S)-3-Hydroxybutanoyl-CoA → Acetoacetyl-CoA + H+ + NADH in the peroxisome. 3-hydroxyacyl-CoA dehydrogenase (acetoacetyl-CoA) (peroxisome), encoded by PAS_chr4_0988.
- H2O + Crotonoyl-CoA → (S)-3-Hydroxybutanoyl-CoA in the peroxisome. 3-hydroxyacyl-CoA dehydratase (3-hydroxybutanoyl-CoA) (perioxisome), encoded by PAS_chr4_0338.
- NAD+ + (S)-Hydroxyhexanoyl-CoA → H+ + NADH + 3-Oxohexanoyl-CoA in the peroxisome. 3-hydroxyacyl-CoA dehydrogenase (3-oxohexanoyl-CoA), encoded by PAS_chr4_0988.
- H2O + trans-Hex-2-enoyl-CoA → (S)-Hydroxyhexanoyl-CoA in the peroxisome. 3-hydroxyacyl-CoA dehydratase (3-hydroxyhexanoyl-CoA), encoded by PAS_chr4_0338.
- CoA + 3-Oxooctanoyl-CoA → Acetyl-CoA + Hexanoyl-CoA in the peroxisome. acetyl-CoA C-acyltransferase (hexanoyl-CoA) (r), encoded by PAS_chr1-3_0016.
- NAD+ + (S)-Hydroxyoctanoyl-CoA → H+ + NADH + 3-Oxooctanoyl-CoA in the peroxisome. 3-hydroxyacyl-CoA dehydrogenase (3-oxooctanoyl-CoA), encoded by PAS_chr4_0988.
- H2O + trans-Oct-2-enoyl-CoA → (S)-Hydroxyoctanoyl-CoA in the peroxisome. 3-hydroxyacyl-CoA dehydratase (3-hydroxyoctanoyl-CoA), encoded by PAS_chr4_0338.
- CoA + 3-Oxodecanoyl-CoA → Acetyl-CoA + Octanoyl-CoA in the peroxisome. acetyl-CoA C-acetyltransferase (octanoyl-CoA), peroxisomal, encoded by PAS_chr2-1_0776.
- CoA + 3-Oxodecanoyl-CoA → Acetyl-CoA + Octanoyl-CoA in the peroxisome. acetyl-CoA C-acetyltransferase (octanoyl-CoA), peroxisomal, encoded by PAS_chr1-3_0016.
- H+ + NADH + 3-Oxodecanoyl-CoA → NAD+ + (S)-3-Hydroxydecanoyl-CoA in the peroxisome. 3-hydroxyacyl-CoA dehydrogenase (3-oxodecanoyl-CoA), peroxisomal, encoded by PAS_chr4_0368.
- NAD+ + (S)-3-Hydroxydecanoyl-CoA → H+ + NADH + 3-Oxodecanoyl-CoA in the peroxisome. 3-hydroxyacyl-CoA dehydrogenase (3-oxodecanoyl-CoA), peroxisomal, encoded by PAS_chr4_0988.
- H+ + NADH + 3-Oxodecanoyl-CoA → NAD+ + (S)-3-Hydroxydecanoyl-CoA in the peroxisome. 3-hydroxyacyl-CoA dehydrogenase (3-oxodecanoyl-CoA), peroxisomal, encoded by PAS_chr4_0988.
- NAD+ + (S)-3-Hydroxydecanoyl-CoA → H+ + NADH + 3-Oxodecanoyl-CoA in the peroxisome. 3-hydroxyacyl-CoA dehydrogenase (3-oxodecanoyl-CoA), peroxisomal, encoded by PAS_chr2-1_0776.
- H+ + NADH + 3-Oxodecanoyl-CoA → NAD+ + (S)-3-Hydroxydecanoyl-CoA in the peroxisome. 3-hydroxyacyl-CoA dehydrogenase (3-oxodecanoyl-CoA), peroxisomal, encoded by PAS_chr2-1_0776.
- CoA + 3-Oxododecanoyl-CoA → Acetyl-CoA + Decanoyl-CoA in the peroxisome. acetyl-CoA C-acyltransferase (decanoyl-CoA), peroxisomal, encoded by PAS_chr2-1_0776.
- CoA + 3-Oxododecanoyl-CoA → Acetyl-CoA + Decanoyl-CoA in the peroxisome. acetyl-CoA C-acyltransferase (decanoyl-CoA), peroxisomal, encoded by PAS_chr1-3_0016.
- H+ + NADH + 3-Oxododecanoyl-CoA → NAD+ + (S)-3-Hydroxydodecanoyl-CoA in the peroxisome. 3-hydroxyacyl-CoA dehydrogenase (3-oxodecanoyl-CoA), peroxisomal, encoded by PAS_chr4_0368.
- NAD+ + (S)-3-Hydroxydodecanoyl-CoA → H+ + NADH + 3-Oxododecanoyl-CoA in the peroxisome. 3-hydroxyacyl-CoA dehydrogenase (3-oxodecanoyl-CoA), peroxisomal, encoded by PAS_chr4_0988.
- H+ + NADH + 3-Oxododecanoyl-CoA → NAD+ + (S)-3-Hydroxydodecanoyl-CoA in the peroxisome. 3-hydroxyacyl-CoA dehydrogenase (3-oxodecanoyl-CoA), peroxisomal, encoded by PAS_chr4_0988.
- NAD+ + (S)-3-Hydroxydodecanoyl-CoA → H+ + NADH + 3-Oxododecanoyl-CoA in the peroxisome. 3-hydroxyacyl-CoA dehydrogenase (3-oxodecanoyl-CoA), peroxisomal, encoded by PAS_chr2-1_0776.